Path2Models BMID000000142213: Biosynthesis of unsaturated fatty acids
Organism: Natrinema pellirubrum (strain DSM 15624 / JCM 10476 / NCIMB 786)
3 reactions and 9 genes.
The model assigns no subsystems; reactions are grouped by the KEGG pathway of their KEGG reaction, so a group may be only a fragment of its pathway. Arrows are two-way because the pipeline did not curate directions.

1. R07763 (MNXR192_i), EC 1.1.1.100
   H(+) + 3-Oxostearoyl-[acp] + NADPH ⇌ 3-Hydroxyoctadecanoyl-[acp] + NADP(+)  (intracellular)
   Genes: NATPE_RS01920 or NATPE_RS05835 or NATPE_RS10030 or NATPE_RS12480 or NATPE_RS12755 or NATPE_RS16790

2. R07759 (MNXR60504_i), EC 1.1.1.-, 1.1.1.211, 1.1.1.330
   H(+) + 3-oxooctadecanoyl-CoA(4-) + NADPH ⇌ 3-hydroxyoctadecanoyl-CoA(4-) + NADP(+)  (intracellular)
   Genes: NATPE_RS01920 or NATPE_RS05835 or NATPE_RS10030 or NATPE_RS12480 or NATPE_RS12755 or NATPE_RS16790

3. Palmitoyl-CoA hydrolase (MNXR1988_i), EC 3.1.2.2, 3.1.2.22
   H2O + palmitoyl-CoA ⇌ H(+) + palmitate + CoA  (intracellular)
   Genes: NATPE_RS12285 or NATPE_RS16665 or NATPE_RS17050

Genes: NATPE_RS01920, NATPE_RS05835, NATPE_RS10030, NATPE_RS12480, NATPE_RS12755, NATPE_RS16790, NATPE_RS12285, NATPE_RS16665, NATPE_RS17050